pyrimidine conversions in Lactococcus lactis subsp. lactis Il1403
Subsystem of Lactococcus lactis subsp. lactis Il1403 SEED model (ModelSEED/ProjectNotebooks), a genome-scale metabolic model of Lactococcus lactis subsp. lactis Il1403. It holds 21 reactions and 14 genes.

1. P1,P4-Bis(5'-nucleosyl)-tetraphosphate nucleotidohydrolase, EC 3.6.1.17
   H2O + UppppU -> UTP + UMP  (cytosol)
   Genes: peg.2052

2. UTP:ammonia ligase(ADP-forming), EC 6.3.4.2
   ATP + NH3 + UTP <-> ADP + Phosphate + CTP + 2 H+  (cytosol)
   Genes: peg.506

3. UTP:ammonia ligase(ADP-forming), EC 6.3.4.2
   H2O + ATP + L-Glutamine + UTP -> ADP + Phosphate + L-Glutamate + CTP + 2 H+  (cytosol)
   Genes: peg.506

4. Uridine 5'-monophosphate phosphohydrolase, EC 3.1.3.5
   H2O + UMP -> Phosphate + H+ + Uridine  (cytosol)
   Genes: peg.185

5. ATP:CMP phosphotransferase, EC 2.7.4.14
   ATP + CMP <-> ADP + CDP  (cytosol)
   Genes: peg.1747

6. 2',3'-Cyclic UMP 3'-nucleotidohydrolase, EC 3.1.4.16
   H2O + 2',3'-Cyclic UMP -> 3'-UMP  (cytosol)
   Genes: peg.311

7. 2'-Deoxycytidine 5'-monophosphate phosphohydrolase, EC 3.1.3.5
   H2O + dCMP -> Phosphate + H+ + Deoxycytidine  (cytosol)
   Genes: peg.185

8. Deoxycytidine aminohydrolase, EC 3.5.4.5
   H2O + H+ + Deoxycytidine -> NH3 + Deoxyuridine  (cytosol)
   Genes: peg.1480

9. ATP:deoxyuridine 5'-phosphotransferase, EC 2.7.1.21
   ATP + Deoxyuridine <-> ADP + dUMP  (cytosol)
   Genes: peg.608

10. 5,10-Methylenetetrahydrofolate:dUMP C-methyltransferase, EC 2.1.1.45
   5-10-Methylenetetrahydrofolate + dUMP -> dTMP + Dihydrofolate  (cytosol)
   Genes: peg.1582

11. ATP:dTMP phosphotransferase, EC 2.7.4.9
   ATP + dTMP <-> ADP + dTDP  (cytosol)
   Genes: peg.406

12. ATP:thymidine 5'-phosphotransferase, EC 2.7.1.21
   ATP + Thymidine <-> ADP + dTMP  (cytosol)
   Genes: peg.608

13. Thymidylate 5'-phosphohydrolase, EC 3.1.3.5
   H2O + dTMP -> Phosphate + H+ + Thymidine  (cytosol)
   Genes: peg.185

14. deoxyuridine:orthophosphate 2-deoxy-D-ribosyltransferase, EC 2.4.2.1
   Phosphate + H+ + Deoxyuridine <-> Uracil + deoxyribose-1-phosphate  (cytosol)
   Genes: (peg.1483) or (peg.953)

15. UMP:pyrophosphate phosphoribosyltransferase, EC 2.4.2.9
   Uracil + PRPP -> PPi + UMP  (cytosol)
   Genes: peg.1646

16. TRDR, EC 1.8.1.9
   NADPH + H+ + trdox <-> NADP + trdrd  (cytosol)
   Genes: (peg.1689) or (peg.963)

17. ATP:CMP phosphotransferase, EC 2.7.4.14
   ATP + dCMP <-> ADP + dCDP  (cytosol)
   Genes: peg.1747

18. 2',3'-Cyclic CMP 3'-nucleotidohydrolase, EC 3.1.4.16
   H2O + 2',3'-Cyclic CMP -> 3'-CMP  (cytosol)
   Genes: peg.311

19. Cytidine-5'-monophosphate phosphohydrolase, EC 3.1.3.5
   H2O + CMP -> Phosphate + H+ + Cytidine  (cytosol)
   Genes: peg.185

20. Cytidine:orthophosphate alpha-D-ribosyltransferase, EC 2.4.2.2
   Phosphate + H+ + Cytidine <-> Cytosine + Ribose 1-phosphate  (cytosol)
   Genes: peg.1483

21. Cytidine aminohydrolase, EC 3.5.4.5
   H2O + H+ + Cytidine -> NH3 + Uridine  (cytosol)
   Genes: peg.1480

Genes: peg.1483, peg.185, peg.406, peg.2052, peg.1747, peg.311, peg.1582, peg.608, peg.1480, peg.1689, peg.963, peg.506, peg.1646, peg.953